Synthesis and degradation of ketone bodies in Shewanella frigidimarina (strain NCIMB 400)
Subsystem of Path2Models BMID000000140549, a genome-scale metabolic model of Shewanella frigidimarina (strain NCIMB 400). It holds 3 reactions and 5 genes.
The model assigns no subsystems; reactions are grouped by the KEGG pathway of their KEGG reaction, so a group may be only a fragment of its pathway. Arrows are two-way because the pipeline did not curate directions.

- acetoacetate + succinyl-CoA(5-) ⇌ acetoacetyl-CoA(4-) + succinate(2-) in the intracellular. succinyl-CoA:acetoacetate CoA-transferase (EC 2.8.3.5), encoded by SFRI_RS14135 [Sfri_2732] or SFRI_RS14140 [Sfri_2733].
- CoA + acetoacetyl-CoA(4-) ⇌ 2 acetyl-CoA(4-) in the intracellular. Acetyl-CoA:acetyl-CoA C-acetyltransferase (EC 2.3.1.16, 2.3.1.9), encoded by SFRI_RS06875 [Sfri_1338] or SFRI_RS10615 [Sfri_2063].
- acetoacetate + acetyl-CoA(4-) ⇌ (3S)-3-hydroxy-3-methylglutaryl-CoA(5-) in the intracellular. (S)-3-hydroxy-3-methylglutaryl-CoA acetoacetate-lyase (acetyl-CoA-forming) (EC 4.1.3.4), encoded by SFRI_RS14130 [Sfri_2731].